Cardiolipin Biosynthesis CL(16:0/22:5(7Z,10Z,13Z,16Z,19Z)/18:0/22:5(7Z,10Z,13Z,16Z,19Z)) (SMP0027408, PW028285)

Organism: Homo sapiens
Category: Metabolic

Description:
Cardiolipin (CL) is an important component of the inner mitochondrial membrane where it constitutes about 20% of the total lipid composition. It is essential for the optimal function of numerous enzymes that are involved in mitochondrial energy metabolism. (Wikipedia) Cardiolipin biosynthesis occurs mainly in the mitochondria, but there also exists an alternative synthesis route for CDP-diacylglycerol that takes place in the endoplasmic reticulum. This second route may supplement this pathway. All membrane-localized enzymes are coloured dark green in the image. First, dihydroxyacetone phosphate (or glycerone phosphate) from glycolysis is used by the cytosolic enzyme glycerol-3-phosphate dehydrogenase [NAD(+)] to synthesize sn-glycerol 3-phosphate. Second, the mitochondrial outer membrane enzyme glycerol-3-phosphate acyltransferase esterifies an acyl-group to the sn-1 position of sn-glycerol 3-phosphate to form 1-acyl-sn-glycerol 3-phosphate (lysophosphatidic acid or LPA). Third, the enzyme 1-acyl-sn-glycerol-3-phosphate acyltransferase converts LPA into phosphatidic acid (PA or 1,2-diacyl-sn-glycerol 3-phosphate) by esterifying an acyl-group to the sn-2 position of the glycerol backbone. PA is then transferred to the inner mitochondrial membrane to continue cardiolipin synthesis. Fourth, magnesium-dependent phosphatidate cytidylyltransferase catalyzes the conversion of PA into CDP-diacylglycerol. Fifth, CDP-diacylglycerol--glycerol-3-phosphate 3-phosphatidyltransferase synthesizes phosphatidylglycerophosphate (PGP). Sixth, phosphatidylglycerophosphatase and protein-tyrosine phosphatase dephosphorylates PGP to form phosphatidylglycerol (PG). Last, cardiolipin synthase catalyzes the synthesis of cardiolipin by transferring a phosphatidyl group from a second CDP-diacylglycerol to PG. It requires a divalent metal cation cofactor.

Steps:
1. NADH + Dihydroxyacetone phosphate + Hydrogen Ion => NAD + Glycerol 3-phosphate; catalyst: Glycerol-3-phosphate dehydrogenase [NAD(+)], cytoplasmic (GPD1)
2. Palmityl-CoA + Glycerol 3-phosphate => Coenzyme A + LPA(16:0/0:0); catalyst: Glycerol-3-phosphate acyltransferase 1, mitochondrial (GPAM)
3. Clupanodonoyl-CoA + LPA(16:0/0:0) => Coenzyme A + PA(16:0/22:5(7Z,10Z,13Z,16Z,19Z)); catalyst: 1-acyl-sn-glycerol-3-phosphate acyltransferase epsilon (AGPAT5)
4. PA(16:0/22:5(7Z,10Z,13Z,16Z,19Z)) + Cytidine triphosphate => CDP-DG(16:0/22:5(7Z,10Z,13Z,16Z,19Z)) + Pyrophosphate; catalyst: Phosphatidate cytidylyltransferase 2 (CDS2); EC 2.7.7.41
5. CDP-DG(16:0/22:5(7Z,10Z,13Z,16Z,19Z)) + Glycerol 3-phosphate => Cytidine monophosphate + PGP(16:0/22:5(7Z,10Z,13Z,16Z,19Z)); catalyst: CDP-diacylglycerol--glycerol-3-phosphate 3-phosphatidyltransferase, mitochondrial (PGS1); EC 2.7.8.5
6. Water + PGP(16:0/22:5(7Z,10Z,13Z,16Z,19Z)) => PG(16:0/22:5(7Z,10Z,13Z,16Z,19Z)) + Phosphate; catalyst: Phosphatidylglycerophosphatase and protein-tyrosine phosphatase 1 (PTPMT1)
7. CDP-DG(18:0/22:5(7Z,10Z,13Z,16Z,19Z)) + PG(16:0/22:5(7Z,10Z,13Z,16Z,19Z)) => Cytidine monophosphate + CL(16:0/22:5(7Z,10Z,13Z,16Z,19Z)/18:0/22:5(7Z,10Z,13Z,16Z,19Z)); catalyst: Cardiolipin synthase (CRLS1)

Linked pathways:
Glycolysis via Dihydroxyacetone phosphate

Proteins:
Phosphatidate cytidylyltransferase 2 (CDS2, O95674); Cardiolipin synthase (CRLS1, Q9UJA2); CDP-diacylglycerol--glycerol-3-phosphate 3-phosphatidyltransferase, mitochondrial (PGS1, Q32NB8); Glycerol-3-phosphate acyltransferase 1, mitochondrial (GPAM, Q9HCL2); Glycerol-3-phosphate dehydrogenase [NAD(+)], cytoplasmic (GPD1, P21695); Phosphatidylglycerophosphatase and protein-tyrosine phosphatase 1 (PTPMT1, Q8WUK0); 1-acyl-sn-glycerol-3-phosphate acyltransferase epsilon (AGPAT5, Q9NUQ2)

Metabolites:
CDP-DG(16:0/22:5(7Z,10Z,13Z,16Z,19Z)); CDP-DG(18:0/22:5(7Z,10Z,13Z,16Z,19Z)); CL(16:0/22:5(7Z,10Z,13Z,16Z,19Z)/18:0/22:5(7Z,10Z,13Z,16Z,19Z)); Clupanodonoyl-CoA; Coenzyme A; Cytidine monophosphate; Cytidine triphosphate; Dihydroxyacetone phosphate; Glycerol 3-phosphate; Hydrogen Ion; LPA(16:0/0:0); NAD; NADH; PA(16:0/22:5(7Z,10Z,13Z,16Z,19Z)); PG(16:0/22:5(7Z,10Z,13Z,16Z,19Z)); PGP(16:0/22:5(7Z,10Z,13Z,16Z,19Z)); Palmityl-CoA; Phosphate; Pyrophosphate; Water

References:
PMID 16678169, PMID 21173190, PMID 22409430, PMID 18238778, PMID 16460752, PMID 24549054, PMID 7772607, PMID 14702039, PMID 17974005